One subsystem of 1307442.5 (emmamglass/PATHGENN), a genome-scale metabolic model of Fusobacterium hwasookii ChDC F174: 7 reactions and 8 genes.
The model file names no subsystems; reactions are grouped by the subsystem or pathway that their identifiers have in BiGG, VMH, KEGG or MetaCyc, so a group may be only a fragment of its pathway.
The model names genes by KEGG entries, such as fhw:RN87_09335. These are probably homologs, not this organism's own genes.

- Pyruvate + H+ + Glyceraldehyde3-phosphate → CO2 + 1-deoxy-D-xylulose5-phosphate in the cytosol. 1-Deoxy-D-Xylulose-5-Phosphate Synthase (EC 2.2.1.7), encoded by fhw:RN87_09335 or fhw:RN87_04455.
- Toxopyrimidine + ATP ⇌ ADP + H+ + 4-Amino-5-phosphomethyl-2-methylpyrimidine in the cytosol. Hydroxymethylpyrimidine Kinase (Phosphorylating) (EC 2.7.1.49), encoded by fhw:RN87_01295.
- 4-Amino-5-phosphomethyl-2-methylpyrimidine + ATP ⇌ ADP + 4-Amino-2-methyl-5-diphosphomethylpyrimidine in the cytosol. Hydroxymethylpyrimidine Phosphokinase (EC 2.7.4.7), encoded by fhw:RN87_01295.
- 4-Methyl-5--2-phosphoethyl-thiazole + 4-Amino-2-methyl-5-diphosphomethylpyrimidine + H+ ⇌ Thiamine phosphate + PPi in the cytosol. Tmp-Ppase (EC 2.5.1.3), encoded by fhw:RN87_01260 or fhw:RN87_01290.
- H2O + Thiamine phosphate → Phosphate + H+ + Thiamin in the cytosol. Rxnqt-4191.D (EC 3.1.3.-, 3.1.3.100, 3.1.3.2), encoded by psuu:Psuf_007680 or fhw:RN87_06295.
- Thiamin + ATP ⇌ AMP + TPP + H+ in the cytosol. Thiamine Pyrophosphokinase (EC 2.7.6.2), encoded by fhw:RN87_07660.
- H2O + TPP ⇌ Phosphate + H+ + Thiamine phosphate in the cytosol. Thiamin Diphosphate Phosphohydrolase (EC 3.6.1.15), encoded by psuu:Psuf_007680 or fhw:RN87_06295.

Subsystem: Thiamine metabolism